Vitamin B6 metabolism in Streptococcus salivarius
Subsystem of 1316413.3 (emmamglass/Bacterial_Pathogens_GENRE_Database), a genome-scale metabolic model of Streptococcus salivarius. It holds 13 reactions and 9 genes.
The model file names no subsystems; reactions are grouped by the subsystem or pathway that their identifiers have in BiGG, VMH, KEGG or MetaCyc, so a group may be only a fragment of its pathway.
Gene identifiers with a prefix, such as ssah:HSISS4_01780, appear to be sequence matches in KEGG and can belong to other species.

reaction | equation | compartment | EC | gene rule | PMID
O-Phospho-4-hydroxy-L-threonine phospho-lyase (adding water) | 4-(Phosphonooxy)-threonine + H2O -> 4-Hydroxy-L-threonine + Phosphate | cytosol | 4.2.3.1 | ssah:HSISS4_01780 | -
2.7.1.35 (Plastidal) | Pyridoxol + ATP <-> Pyridoxine phosphate + ADP + H+ | cytosol | 2.7.1.-, 2.7.1.35 | ssah:HSISS4_00100 or ssah:HSISS4_01139 | -
1.4.3.5 (Plastidal) | O2 + Pyridoxine phosphate -> Pyridoxal phosphate + H2O2 | cytosol | 1.4.3.5 | abae:CL176_07285 | -
Rxnbwi-11.D | Pyridoxal + ATP <-> Pyridoxal phosphate + ADP + H+ | cytosol | 2.7.1.35 | ssah:HSISS4_00100 or ssah:HSISS4_01139 | -
R07456 | Pyridoxal phosphate + L-Glutamate -> L-Glutamine + Glyceraldehyde3-phosphate + D-Ribulose5-phosphate | cytosol | - | ssah:HSISS4_01281 or ssah:HSISS4_01280 | -
2.7.1.35 (Plastidal) | PM + ATP <-> Pyridoxamine phosphate + ADP + H+ | cytosol | 2.7.1.35 | ssah:HSISS4_00100 or ssah:HSISS4_01139 | -
1.4.3.5 (Plastidal) | H2O + O2 + Pyridoxamine phosphate -> NH3 + Pyridoxal phosphate + H2O2 | cytosol | 1.4.3.5 | abae:CL176_07285 | -
O-Phospho-4-hydroxy-L-threonine:2-oxoglutarate aminotransferase | 4-(Phosphonooxy)-threonine + 2-Oxoglutarate <-> 2-Oxo-3-hydroxy-4-phosphobutanoate + L-Glutamate | cytosol | 2.6.1.52 | stj:SALIVA_1577 | -
PYRIDOXINE-4-DEHYDROGENASE-RXN | NADP + Pyridoxol <-> NADPH + H+ + Pyridoxal | cytosol | 1.1.1.65 | riv:Riv7116_4829 | -
Pyridoxine:oxygen oxidoreductase (deaminating) | O2 + Pyridoxol -> H2O2 + Pyridoxal | cytosol | 1.1.3.12, 1.4.3.5 | abae:CL176_07285 | -
Pyridoxamine:oxygen oxidoreductase (deaminating) | PM + H2O + O2 -> NH3 + H2O2 + Pyridoxal | cytosol | 1.4.3.5 | abae:CL176_07285 | -
NAD-dependent threonine 4-phosphate dehydrogenase | NAD + 4-(Phosphonooxy)-threonine <-> 2-Amino-3-oxo-4-phosphonooxybutyrate + NADH + H+ | cytosol | 1.1.1.262 | rhj:HZY79_12550 | -
rxn05116 | H+ + 2-Amino-3-oxo-4-phosphonooxybutyrate -> 3-Amino-2-oxopropyl phosphate + CO2 | cytosol | - | rhj:HZY79_12550 | -